One subsystem of Path2Models BMID000000140376, a genome-scale metabolic model of Rickettsia rickettsii str. Arizona: 26 reactions and 25 genes.
The model assigns no subsystems; reactions are grouped by the KEGG pathway of their KEGG reaction, so a group may be only a fragment of its pathway. Arrows are two-way because the pipeline did not curate directions.

1. ATP:UMP phosphotransferase, EC 2.7.4.14, 2.7.4.22, 2.7.4.25, 2.7.4.4
   UDP + ADP <-> ATP + UMP(2-)  (intracellular)
   Genes: RPO_01120 or RPO_04200

2. ATP:UDP phosphotransferase, EC 2.7.4.6
   H(+) + UDP + ATP <-> UTP (3-) + ADP  (intracellular)
   Genes: RPO_00500

3. UTP:RNA uridylyltransferase, EC 2.7.7.48, 2.7.7.52, 2.7.7.6
   diphosphate(3-) + A 3'-phosphopolynucleotide <-> UTP (3-) + A 3'-phosphopolynucleotide  (intracellular)
   Genes: RPO_01030 or RPO_01035 or RPO_04930 or RPO_05500

4. polyribonucleotide:phosphate uridylyltransferase, EC 2.7.7.8
   UDP + A 3'-phosphopolynucleotide <-> A 3'-phosphopolynucleotide + phosphate  (intracellular)
   Genes: RPO_03745

5. CTP:RNA cytidylyltransferase (DNA-directed), EC 2.7.7.48, 2.7.7.6
   A 3'-phosphopolynucleotide + CTP(3-) <-> diphosphate(3-) + A 3'-phosphopolynucleotide  (intracellular)
   Genes: RPO_01030 or RPO_01035 or RPO_04930 or RPO_05500

6. polyribonucleotide:phosphate cytidylyltransferase, EC 2.7.7.8
   CDP + A 3'-phosphopolynucleotide <-> A 3'-phosphopolynucleotide + phosphate  (intracellular)
   Genes: RPO_03745

7. Deoxycytidine triphosphate:DNA deoxynucleotidyltransferase (DNA-directed), EC 2.7.7.7
   diphosphate(3-) + DNA <-> dCTP(3-) + DNA  (intracellular)
   Genes: RPO_01210 or RPO_01355 or RPO_03280 or RPO_06225 or RPO_06640 or RPO_06685 or RPO_07355 or RPO_07440

8. ATP:dCDP phosphotransferase, EC 2.7.4.6
   H(+) + ATP + dCDP <-> dCTP(3-) + ADP  (intracellular)
   Genes: RPO_00500

9. dCTP aminohydrolase, EC 3.5.4.13, 3.5.4.14
   H(+) + H2O + dCTP(3-) <-> NH4(+) + dUTP(3-)  (intracellular)
   Genes: RPO_00590

10. dUTP nucleotidohydrolase, EC 3.6.1.19, 3.6.1.23
   H2O + dUTP(3-) <-> H(+) + diphosphate(3-) + dUMP  (intracellular)
   Genes: RPO_03085

11. 5,10-methylenetetrahydrofolate,NADPH:dUMP C-methyltransferase, EC 2.1.1.148
   H(+) + (6R)-5,10-methylenetetrahydrofolate + dUMP + NADPH <-> dTMP + NADP(+) + (6S)-5,6,7,8-tetrahydrofolate  (intracellular)
   Genes: RPO_02290

12. ATP:dTMP phosphotransferase, EC 2.7.4.12, 2.7.4.9
   dTDP + ADP <-> dTMP + ATP  (intracellular)
   Genes: RPO_05865

13. NADPH:oxidized-thioredoxin oxidoreductase, EC 1.6.4.5, 1.8.1.9
   H(+) + thioredoxin disulfide + NADPH <-> thioredoxin + NADP(+)  (intracellular)
   Genes: RPO_03485 or RPO_03615

14. 2'-Deoxyuridine 5'-diphosphate:oxidized-thioredoxin 2'-oxidoreductase, EC 1.17.4.1
   thioredoxin + UDP <-> thioredoxin disulfide + H2O + dUDP  (intracellular)
   Genes: RPO_03675 or RPO_03685

15. ATP:dUDP phosphotransferase, EC 2.7.4.6
   H(+) + ATP + dUDP <-> dUTP(3-) + ADP  (intracellular)
   Genes: RPO_00500

16. ATP:dUMP phosphotransferase, EC 2.7.4.14, 2.7.4.22, 2.7.4.25, 2.7.4.4, 2.7.4.9, 2.7.4.-
   dUDP + ADP <-> dUMP + ATP  (intracellular)
   Genes: RPO_05865

17. 2'-Deoxycytidine diphosphate:oxidized-thioredoxin 2'-oxidoreductase, EC 1.17.4.1
   thioredoxin + CDP <-> thioredoxin disulfide + H2O + dCDP  (intracellular)
   Genes: RPO_03675 or RPO_03685

18. ATP:dCMP phosphotransferase, EC 2.7.4.14, 2.7.4.25, 2.7.4.-
   dCDP + ADP <-> dCMP(2-) + ATP  (intracellular)
   Genes: RPO_04200

19. dCDP nucleotidohydrolase, EC 3.6.1.12, 3.6.1.15, 3.6.1.19, 3.6.1.6, 3.6.1.9
   H2O + dCDP <-> H(+) + dCMP(2-) + phosphate  (intracellular)
   Genes: RPO_04200

20. deoxythymidine triphosphate:DNA deoxynucleotidyltransferase (DNA-directed), EC 2.7.7.7
   diphosphate(3-) + DNA <-> dTTP(3-) + DNA  (intracellular)
   Genes: RPO_01210 or RPO_01355 or RPO_03280 or RPO_06225 or RPO_06640 or RPO_06685 or RPO_07355 or RPO_07440

21. ATP:dTDP phosphotransferase, EC 2.7.4.6
   H(+) + dTDP + ATP <-> dTTP(3-) + ADP  (intracellular)
   Genes: RPO_00500

22. CTP aminohydrolase, EC 3.5.4.13
   H(+) + H2O + CTP(3-) <-> UTP (3-) + NH4(+)  (intracellular)
   Genes: RPO_00590

23. UTP:ammonia ligase (ADP-forming), EC 6.3.4.2
   2 H(+) + CTP(3-) + ADP + phosphate <-> UTP (3-) + NH4(+) + ATP  (intracellular)
   Genes: RPO_02960

24. UTP:L-glutamine amido-ligase (ADP-forming), EC 6.3.4.2
   2 H(+) + CTP(3-) + ADP + L-glutamate + phosphate <-> UTP (3-) + H2O + ATP + L-glutamine zwitterion  (intracellular)
   Genes: RPO_02960

25. ATP:CDP phosphotransferase, EC 2.7.4.3, 2.7.4.6
   H(+) + CDP + ATP <-> CTP(3-) + ADP  (intracellular)
   Genes: RPO_00500

26. ATP:CMP phosphotransferase, EC 2.7.4.14, 2.7.4.25, 2.7.4.3
   CDP + ADP <-> ATP + CMP  (intracellular)
   Genes: RPO_04200

Subsystem: Pyrimidine metabolism